Pyrimidine metabolism in Klebsiella aerogenes KCTC 2190
Subsystem of Enterobacter_aerogenes_KCTC_2190_SEED_model (auz107/DS_Lab), a genome-scale metabolic model of Klebsiella aerogenes KCTC 2190. It holds 62 reactions and 42 genes.
The model file names no subsystems; reactions are grouped by the subsystem or pathway that their identifiers have in BiGG, VMH, KEGG or MetaCyc, so a group may be only a fragment of its pathway.

reaction | equation | compartment | EC | gene rule | PMID
2',3'-Cyclic CMP 3'-nucleotidohydrolase | 2',3'-Cyclic CMP + H2O => 3'-CMP | cytosol_0 | 3.1.4.16 | kb|g.55.peg.752 | -
Cytosine aminohydrolase | Cytosine + H+ + H2O => Uracil + NH3 | cytosol_0 | 3.5.4.1 | kb|g.55.peg.29 | -
UMP:pyrophosphate phosphoribosyltransferase | Uracil + PRPP => UMP + PPi | cytosol_0 | 2.4.2.9 | kb|g.55.peg.168 and unknown gene | -
dCTP:uridine 5'-phosphotransferase | Uridine + dCTP <=> UMP + dCDP | cytosol_0 | 2.7.1.48 | kb|g.55.peg.4555 | -
dGTP:uridine 5'-phosphotransferase | dGTP + Uridine <=> UMP + dGDP | cytosol_0 | 2.7.1.48 | kb|g.55.peg.4555 | -
dTTP:uridine 5'-phosphotransferase | TTP + Uridine <=> UMP + dTDP | cytosol_0 | 2.7.1.48 | kb|g.55.peg.4555 | -
Uridine 5'-monophosphate phosphohydrolase | UMP + H2O => Uridine + H+ + Phosphate | cytosol_0 | 3.1.3.5 | kb|g.55.peg.1061 or kb|g.55.peg.1191 | -
Cytidine aminohydrolase | Cytidine + H+ + H2O <=> Uridine + NH3 | cytosol_0 | 3.5.4.5 | kb|g.55.peg.4712 | -
ITP:uridine 5'-phosphotransferase | Uridine + ITP <=> UMP + IDP | cytosol_0 | 2.7.1.48 | kb|g.55.peg.4555 | -
ITP:cytidine 5'-phosphotransferase | Cytidine + ITP <=> IDP + CMP | cytosol_0 | 2.7.1.48 | kb|g.55.peg.2873 | -
UTP:uridine 5'-phosphotransferase | Uridine + UTP <=> UMP + UDP | cytosol_0 | 2.7.1.48 | kb|g.55.peg.4555 | -
dUTP:uridine 5'-phosphotransferase | dUTP + Uridine <=> UMP + dUDP | cytosol_0 | 2.7.1.48 | kb|g.55.peg.4555 | -
dATP:uridine 5'-phosphotransferase | Uridine + dATP <=> UMP + dADP | cytosol_0 | 2.7.1.48 | kb|g.55.peg.4555 | -
ATP:uridine 5'-phosphotransferase | Uridine + ATP <=> UMP + ADP | cytosol_0 | 2.7.1.48 | kb|g.55.peg.4555 | -
GTP:uridine 5'-phosphotransferase | Uridine + GTP <=> UMP + GDP | cytosol_0 | 2.7.1.48 | kb|g.55.peg.4555 | -
dATP:cytidine 5'-phosphotransferase | Cytidine + dATP <=> dADP + CMP | cytosol_0 | 2.7.1.48 | kb|g.55.peg.4555 | -
dUTP:cytidine 5'-phosphotransferase | dUTP + Cytidine <=> dUDP + CMP | cytosol_0 | 2.7.1.48 | kb|g.55.peg.4555 | -
ATP:nucleoside-diphosphate phosphatransferase | ATP + dUDP <=> dUTP + ADP | cytosol_0 | 2.7.4.6 | kb|g.55.peg.970 | -
dUTP nucleotidohydrolase | dUTP + H2O => PPi + dUMP | cytosol_0 | 3.6.1.23 | kb|g.55.peg.13 | -
ATP:deoxyuridine 5'-phosphotransferase | Deoxyuridine + ATP <=> dUMP + ADP | cytosol_0 | 2.7.1.21 | kb|g.55.peg.2378 | -
5,10-Methylenetetrahydrofolate:dUMP C-methyltransferase | dUMP + 5-10-Methylenetetrahydrofolate => Dihydrofolate + dTMP | cytosol_0 | 2.1.1.45 | kb|g.55.peg.3218 | -
ATP:thymidine 5'-phosphotransferase | ATP + Thymidine <=> dTMP + ADP | cytosol_0 | 2.7.1.21 | kb|g.55.peg.2378 | -
ATP:dTMP phosphotransferase | ATP + dTMP <=> dTDP + ADP | cytosol_0 | 2.7.4.9 | kb|g.55.peg.2180 | -
dTTP:cytidine 5'-phosphotransferase | Cytidine + TTP <=> dTDP + CMP | cytosol_0 | 2.7.1.48 | kb|g.55.peg.4555 | -
ATP:nucleoside-diphosphate phosphatransferase | ATP + dTDP <=> TTP + ADP | cytosol_0 | 2.7.4.6 | kb|g.55.peg.970 | -
Thymidylate 5'-phosphohydrolase | H2O + dTMP => H+ + Thymidine + Phosphate | cytosol_0 | 3.1.3.5 | kb|g.55.peg.1061 or kb|g.55.peg.1191 | -
Thymidine:orthophosphate deoxyribosyltransferase | H+ + Thymidine + Phosphate <=> Thymine + deoxyribose-1-phosphate | cytosol_0 | 2.4.2.4 | kb|g.55.peg.1468 | -
deoxyuridine:orthophosphate 2-deoxy-D-ribosyltransferase | Deoxyuridine + H+ + Phosphate <=> Uracil + deoxyribose-1-phosphate | cytosol_0 | 2.4.2.4 | kb|g.55.peg.1806 | -
Uracil hydro-lyase (adding D-ribose 5-phosphate) | Uracil + ribose-5-phosphate => H2O + Pseudouridine 5'-phosphate | cytosol_0 | 4.2.1.70 | (kb|g.55.peg.4715 and kb|g.55.peg.4637) or (unknown gene and kb|g.55.peg.4902 and kb|g.55.peg.2318 and kb|g.55.peg.1933 and kb|g.55.peg.3642 and kb|g.55.peg.2745) | -
Uridine:orthophosphate ribosyltransferase | Uridine + H+ + Phosphate <=> Ribose 1-phosphate + Uracil | cytosol_0 | 2.4.2.2 | kb|g.55.peg.27 | -
5'-nucleotidase (dUMP) | H2O + dUMP => Deoxyuridine + H+ + Phosphate | cytosol_0 | 3.1.3.5 | (kb|g.55.peg.1061 or kb|g.55.peg.1191) or kb|g.55.peg.2855 | -
dGTP:cytidine 5'-phosphotransferase | dGTP + Cytidine <=> dGDP + CMP | cytosol_0 | 2.7.1.48 | kb|g.55.peg.4555 | -
ATP:nucleoside-diphosphate phosphatransferase | ATP + dCDP <=> dCTP + ADP | cytosol_0 | 2.7.4.6 | kb|g.55.peg.970 | -
dCTP aminohydrolase | H+ + H2O + dCTP => dUTP + NH3 | cytosol_0 | 3.5.4.13 | kb|g.55.peg.4598 | -
dCTP:cytidine 5'-phosphotransferase | Cytidine + dCTP <=> dCDP + CMP | cytosol_0 | 2.7.1.48 | kb|g.55.peg.4555 | -
ATP:CMP phosphotransferase | ATP + dCMP <=> dCDP + ADP | cytosol_0 | 2.7.4.14 | kb|g.55.peg.2873 | -
ATP:nucleoside-diphosphate phosphatransferase | ATP + UDP <=> UTP + ADP | cytosol_0 | 2.7.4.6 | kb|g.55.peg.970 | -
UTP:ammonia ligase(ADP-forming) | ATP + NH3 + UTP <=> 2 H+ + Phosphate + ADP + CTP | cytosol_0 | 6.3.4.2 | kb|g.55.peg.3810 or kb|g.55.peg.3479 | -
ATP:nucleoside-diphosphate phosphatransferase | ATP + CDP <=> ADP + CTP | cytosol_0 | 2.7.4.6 | kb|g.55.peg.970 | -
Ribonucleotide reductase: CTP | trdrd + CTP => trdox + H2O + dCTP | cytosol_0 | 1.17.4.2 | kb|g.55.peg.1437 | -
TRDR | trdox + H+ + NADPH <=> NADP + trdrd | cytosol_0 | 1.8.1.9 | kb|g.55.peg.2682 | -
Ribonucleotide reductase: UTP | UTP + trdrd => dUTP + trdox + H2O | cytosol_0 | 1.17.4.2 | kb|g.55.peg.1437 | -
2'-Deoxycytidine diphosphate:oxidized-thioredoxin 2'-oxidoreductase | CDP + trdrd => trdox + H2O + dCDP | cytosol_0 | 1.17.4.1 | kb|g.55.peg.4001 or kb|g.55.peg.4055 or (kb|g.55.peg.1019 and kb|g.55.peg.1798 and kb|g.55.peg.1230) | -
2'-Deoxyuridine 5'-diphosphate:oxidized-thioredoxin | UDP + trdrd => trdox + H2O + dUDP | cytosol_0 | 1.17.4.1 | kb|g.55.peg.4001 or kb|g.55.peg.4055 or (kb|g.55.peg.1019 and kb|g.55.peg.1798 and kb|g.55.peg.1230) | -
CTP aminohydrolase | H+ + H2O + CTP => NH3 + UTP | cytosol_0 | 3.5.4.13 | kb|g.55.peg.4598 | -
UTP:cytidine 5'-phosphotransferase | Cytidine + UTP <=> UDP + CMP | cytosol_0 | 2.7.1.48 | kb|g.55.peg.4555 | -
UTP:ammonia ligase(ADP-forming) | ATP + H2O + UTP + L-Glutamine => 2 H+ + Phosphate + L-Glutamate + ADP + CTP | cytosol_0 | 6.3.4.2 | kb|g.55.peg.3810 or kb|g.55.peg.3479 | -
(S)-Dihydroorotate:oxygen oxidoreductase | S-Dihydroorotate + O2 => Orotate + H2O2 | cytosol_0 | 1.3.99.11 | kb|g.55.peg.2409 | -
Orotidine-5'-phosphate:pyrophosphate phosphoribosyltransferase | Orotate + PRPP => PPi + Orotidylic acid | cytosol_0 | 2.4.2.10 | kb|g.55.peg.943 | -
Orotidine-5'-phosphate carboxy-lyase | H+ + Orotidylic acid => UMP + CO2 | cytosol_0 | 4.1.1.23 | kb|g.55.peg.3159 | -
Cytidine-5'-monophosphate phosphohydrolase | H2O + CMP => Cytidine + H+ + Phosphate | cytosol_0 | 3.1.3.5 | kb|g.55.peg.1061 or kb|g.55.peg.1191 | -
GTP:cytidine 5'-phosphotransferase | Cytidine + GTP <=> CMP + GDP | cytosol_0 | 2.7.1.48 | kb|g.55.peg.4555 | -
ATP:cytidine 5'-phosphotransferase | Cytidine + ATP <=> ADP + CMP | cytosol_0 | 2.7.1.48 | kb|g.55.peg.4555 | -
ATP:CMP phosphotransferase | ATP + CMP <=> CDP + ADP | cytosol_0 | 2.7.4.14 | kb|g.55.peg.2873 | -
2',3'-Cyclic UMP 3'-nucleotidohydrolase | H2O + 2',3'-Cyclic UMP => 3'-UMP | cytosol_0 | 3.1.4.16 | kb|g.55.peg.752 | -
5-Methylcytosine aminohydrolase | H+ + 5-Methylcytosine + H2O => Thymine + NH3 | cytosol_0 | 3.5.4.1 | kb|g.55.peg.29 | -
2'-Deoxycytidine 5'-monophosphate phosphohydrolase | dCMP + H2O => H+ + Phosphate + Deoxycytidine | cytosol_0 | 3.1.3.5 | kb|g.55.peg.1061 or kb|g.55.peg.1191 | -
Deoxycytidine aminohydrolase | H+ + H2O + Deoxycytidine => Deoxyuridine + NH3 | cytosol_0 | 3.5.4.5 | kb|g.55.peg.4712 | -
(S)-Dihydroorotate amidohydrolase | H2O + S-Dihydroorotate <=> H+ + N-Carbamoyl-L-aspartate | cytosol_0 | 3.5.2.3 | kb|g.55.peg.2064 | -
UDPglucose pyrophosphohydrolase | H2O + UDP-glucose => UMP + Glucose-1-phosphate | cytosol_0 | 3.6.1.45 | kb|g.55.peg.1061 | -
Carbon-dioxide:L-glutamine amido-ligase (ADP-forming, | 2 ATP + H2O + L-Glutamine + H2CO3 => H+ + Phosphate + Carbamoylphosphate + L-Glutamate + 2 ADP | cytosol_0 | 6.3.5.5 | kb|g.55.peg.1779 and kb|g.55.peg.1255 | -
Carbamoyl-phosphate:L-aspartate carbamoyltransferase | L-Aspartate + Carbamoylphosphate => 2 H+ + Phosphate + N-Carbamoyl-L-aspartate | cytosol_0 | 2.1.3.2 | kb|g.55.peg.1682 or kb|g.55.peg.1433 | -

Genes: kb|g.55.peg.4555, kb|g.55.peg.970, kb|g.55.peg.1682, kb|g.55.peg.1433, kb|g.55.peg.2378, kb|g.55.peg.3159, kb|g.55.peg.752, kb|g.55.peg.29, kb|g.55.peg.13, kb|g.55.peg.4712, kb|g.55.peg.2873, kb|g.55.peg.3810, kb|g.55.peg.3479, kb|g.55.peg.168, kb|g.55.peg.1437, kb|g.55.peg.4715, kb|g.55.peg.4637, kb|g.55.peg.4902, kb|g.55.peg.2318, kb|g.55.peg.1933, kb|g.55.peg.3642, kb|g.55.peg.2745, kb|g.55.peg.2409, kb|g.55.peg.1061, kb|g.55.peg.1191, kb|g.55.peg.2180, kb|g.55.peg.3218, kb|g.55.peg.2064, kb|g.55.peg.4001, kb|g.55.peg.4055, kb|g.55.peg.1019, kb|g.55.peg.1798, kb|g.55.peg.1230, kb|g.55.peg.1468, kb|g.55.peg.4598, kb|g.55.peg.2855, kb|g.55.peg.1779, kb|g.55.peg.1255, kb|g.55.peg.27, kb|g.55.peg.2682, kb|g.55.peg.943, kb|g.55.peg.1806